Biosynthesis of amino acids - Spiroplasma platyhelix
KEGG pathway splt01230
Organism: Spiroplasma platyhelix (Prokaryotes > Bacteria > Mycoplasmatota > Spiroplasma)
Projected from a reference pathway through KEGG orthologs, so not all of it need apply to this organism.
Class: Pathway map

This map presents a modular architecture of the biosynthesis pathways of twenty amino acids, which may be viewed as consisting of the core part and its extensions. The core part is the KEGG module for conversion of three-carbon compounds from glyceraldehyde-3P to pyruvate, together with the pathways around serine and glycine. This KEGG module is the most conserved one in the KEGG MODULE database and is found in almost all the completely sequenced genomes. The extensions are the pathways containing the reaction modules RM001, RM033, RM032, and RM002 for biosynthesis of branched-chain amino acids (left) and basic amino acids (bottom), and the pathways for biosynthesis of histidine and aromatic amino acids (top right). It is interesting to note that the so-called essential amino acids that cannot be synthesized in human and other organisms generally appear in these extensions. Furthermore, the bottom extension of basic amino acids appears to be most divergent containing multiple pathways for lysine biosynthesis and multiple gene sets for arginine biosynthesis.

Glycolysis, core module involving three-carbon compounds (module M00002, complete in this genome)
(1) Glycerone phosphate <=> D-Glyceraldehyde 3-phosphate. D-Glyceraldehyde 3-phosphate <=> Glycerone phosphate (R01015, EC 5.3.1.1). Catalysed by triosephosphate isomerase (TIM): tpiA (SPLAT_v1c01630).
(2) D-Glyceraldehyde 3-phosphate <=> 3-Phospho-D-glyceroyl phosphate. D-Glyceraldehyde 3-phosphate + Orthophosphate + NAD+ <=> 3-Phospho-D-glyceroyl phosphate + NADH + H+ (R01061, EC 1.2.1.12). Catalysed by glyceraldehyde 3-phosphate dehydrogenase (phosphorylating): gap (SPLAT_v1c05670).
(3) 3-Phospho-D-glyceroyl phosphate <=> 3-Phospho-D-glycerate. ATP + 3-Phospho-D-glycerate <=> ADP + 3-Phospho-D-glyceroyl phosphate (R01512, EC 2.7.2.3). Catalysed by phosphoglycerate kinase: pgk (SPLAT_v1c05680).
(4) 3-Phospho-D-glycerate <=> 2-Phospho-D-glycerate. 2-Phospho-D-glycerate <=> 3-Phospho-D-glycerate (R01518, EC 5.4.2.12). Catalysed by 2,3-bisphosphoglycerate-independent phosphoglycerate mutase: pgm (SPLAT_v1c01650).
(5) 2-Phospho-D-glycerate <=> Phosphoenolpyruvate. 2-Phospho-D-glycerate <=> Phosphoenolpyruvate + H2O (R00658, EC 4.2.1.11). Catalysed by enolase 1/2/3: eno (SPLAT_v1c01660).
(6) Phosphoenolpyruvate => Pyruvate. ATP + Pyruvate <=> ADP + Phosphoenolpyruvate (R00200, EC 2.7.1.40). Catalysed by pyruvate kinase: pyk (SPLAT_v1c01710).

Pentose phosphate pathway, non-oxidative phase, fructose-6P => ribose-5P (module M00007, partly present)
(1) D-Fructose 6-phosphate + D-Glyceraldehyde 3-phosphate <=> D-Erythrose 4-phosphate + D-Xylulose 5-phosphate (R01067, EC 2.2.1.1). Catalysed by transketolase: tkt (SPLAT_v1c05120).
(2) D-Erythrose 4-phosphate + D-Fructose 6-phosphate <=> Sedoheptulose 7-phosphate + D-Glyceraldehyde 3-phosphate. Reaction R08575. No gene is listed for this step.
(3) Sedoheptulose 7-phosphate + D-Glyceraldehyde 3-phosphate <=> D-Ribose 5-phosphate + D-Xylulose 5-phosphate (R01641, EC 2.2.1.1). Catalysed by transketolase: tkt.
(4) D-Xylulose 5-phosphate <=> D-Ribulose 5-phosphate. D-Ribulose 5-phosphate <=> D-Xylulose 5-phosphate (R01529, EC 5.1.3.1). Catalysed by ribulose-phosphate 3-epimerase: rpe (SPLAT_v1c03940).
(5) D-Ribulose 5-phosphate <=> D-Ribose 5-phosphate. D-Ribose 5-phosphate <=> D-Ribulose 5-phosphate (R01056, EC 5.3.1.6). Catalysed by ribose 5-phosphate isomerase B: rpiB (SPLAT_v1c00820).

Formaldehyde assimilation, ribulose monophosphate pathway (module M00345, partly present)
(1) D-Ribulose 5-phosphate + Formaldehyde <=> D-arabino-Hex-3-ulose 6-phosphate. Reaction R05338. No gene is listed for this step.
(2) D-arabino-Hex-3-ulose 6-phosphate <=> D-Fructose 6-phosphate. Reaction R05339. No gene is listed for this step.
(3) D-Fructose 6-phosphate <=> D-Fructose 1,6-bisphosphate. ATP + D-Fructose 6-phosphate <=> ADP + D-Fructose 1,6-bisphosphate (R00756, EC 2.7.1.11). Catalysed by 6-phosphofructokinase 1: pfkA (SPLAT_v1c01670).
(4) D-Fructose 1,6-bisphosphate <=> D-Glyceraldehyde 3-phosphate. D-Fructose 1,6-bisphosphate <=> Glycerone phosphate + D-Glyceraldehyde 3-phosphate (R01068, EC 4.1.2.13). Catalysed by fructose-bisphosphate aldolase, class II: fbaA (SPLAT_v1c00780).

Further reactions
* L-Methionine => S-Adenosyl-L-methionine. Orthophosphate + Diphosphate + S-Adenosyl-L-methionine <=> ATP + L-Methionine + H2O (R00177, EC 2.5.1.6). Catalysed by S-adenosylmethionine synthetase: metK (SPLAT_v1c05550).
* (S)-1-Pyrroline-5-carboxylate => L-Proline. L-Proline + NADP+ <=> (S)-1-Pyrroline-5-carboxylate + NADPH + H+ (R01251, EC 1.5.1.2). Catalysed by pyrroline-5-carboxylate reductase: proC (SPLAT_v1c02360).
* D-Ribose 5-phosphate => 5-Phospho-alpha-D-ribose 1-diphosphate. ATP + D-Ribose 5-phosphate <=> AMP + 5-Phospho-alpha-D-ribose 1-diphosphate (R01049, EC 2.7.6.1). Catalysed by ribose-phosphate pyrophosphokinase: prs (SPLAT_v1c06670).
* Glycine <=> L-Serine. 5,10-Methylenetetrahydrofolate + Glycine + H2O <=> Tetrahydrofolate + L-Serine (R00945, EC 2.1.2.1). Catalysed by glycine hydroxymethyltransferase: glyA (SPLAT_v1c00830).
* (S)-1-Pyrroline-5-carboxylate => L-Proline. L-Proline + NAD+ <=> (S)-1-Pyrroline-5-carboxylate + NADH + H+ (R01248, EC 1.5.1.2). Catalysed by pyrroline-5-carboxylate reductase: proC.

Modules complete in this genome
* Glycolysis, core module involving three-carbon compounds (M00002)
* PRPP biosynthesis, ribose-5P => PRPP (M00005)
